Base excision repair - Francisella tularensis subsp. tularensis SCHU S4 NR-28534
KEGG pathway ftq03410
Organism: Francisella tularensis subsp. tularensis SCHU S4 NR-28534 (Prokaryotes > Bacteria > other Gammaproteobacteria > Francisella)
Genes are placed on KEGG's reference pathway by orthology. The organism may not use every step.
Class: Genetic Information Processing > Replication and repair

[Genes]
* nth (RO31_0741): endonuclease III [K10773; EC 3.2.2.-, 4.2.99.18]
* ung (RO31_1853): uracil-DNA glycosylase [K03648; EC 3.2.2.27]
* RO31_0761: DNA-3-methyladenine glycosylase family protein [K03652; EC 3.2.2.21]
* mutM (RO31_0790): formamidopyrimidine-DNA glycosylase [K10563; EC 3.2.2.23, 4.2.99.18]
* RO31_0885: methyladenine glycosylase family protein [K01246; EC 3.2.2.20]
* xth (RO31_1103): exodeoxyribonuclease III [K01142; EC 3.1.11.2]
* recJ (RO31_0541): single-stranded-DNA-specific exonuclease RecJ [K07462; EC 3.1.-.-]
* ligA (RO31_1623): DNA ligase, NAD-dependent [K01972; EC 6.5.1.2]
